1496.4688.PATRIC.KEGGprot.bhi (csbl/cdifficile_diet_interactions): Sulfur metabolism
Organism: an organism or community that the file does not name
4 reactions and 5 genes.
The model file names no subsystems; reactions are grouped by the subsystem or pathway that their identifiers have in BiGG, VMH, KEGG or MetaCyc, so a group may be only a fragment of its pathway.
Gene identifiers with a prefix, such as oho:Oweho_1258, appear to be sequence matches in KEGG and can belong to other species.

1. 3'-Phospho-5'-Adenylyl Sulfate 3'-Phosphohydrolase, EC 3.1.3.7
   H2O + 3-phosphoadenylylsulfate => Phosphate + APS  (cytosol)
   Genes: oho:Oweho_1258 or pdf:CD630DERM_13110

2. dimethyl sulfide:menaquinone oxidoreductase, EC 1.8.5.3
   Methyl sulfide + H2O + mql7 <=> DMSO + Menaquinol  (cytosol)
   Genes: vfi:VF_A0081

3. thiosulfate:cyanide sulfurtranserase, EC 2.8.1.1
   HCN + H2S2O3 <=> Thiocyanate + H+ + Sulfite  (cytosol)
   Genes: cdf:CD630_15350

4. alkanesulfonate, reduced-FMN:oxygen oxidoreductase, EC 1.14.14.5
   Alkanesulfonate + O2 + FMNH2 <=> H2O + FMN + Sulfite + RCHO  (cytosol)
   Genes: pam:PANA_1376

Genes: oho:Oweho_1258, pdf:CD630DERM_13110, vfi:VF_A0081, cdf:CD630_15350, pam:PANA_1376